Metabolic pathways - Arthrobacter sp. Rue61a (part 7 of 8)
KEGG pathway arr01100
Organism: Arthrobacter sp. Rue61a (Prokaryotes > Bacteria > Actinomycetota > Arthrobacter)
The steps and any description are KEGG's general ones. This genome's genes are matched to them by orthology.

Further reactions
UDP-N-acetylmuramoyl-L-alanyl-D-glutamyl-6-carboxy-L-lysyl-D-alanyl-D-alanine <=> Undecaprenyl-diphospho-N-acetylmuramoyl-L-alanyl-D-glutamyl-meso-2,6-diaminopimeloyl-D-alanyl-D-alanine. UDP-N-acetylmuramoyl-L-alanyl-D-glutamyl-6-carboxy-L-lysyl-D-alanyl-D-alanine + di-trans,poly-cis-Undecaprenyl phosphate <=> UMP + Undecaprenyl-diphospho-N-acetylmuramoyl-L-alanyl-D-glutamyl-meso-2,6-diaminopimeloyl-D-alanyl-D-alanine (R05630, EC 2.7.8.13). Catalysed by phospho-N-acetylmuramoyl-pentapeptide-transferase: mraY (ARUE_c16180).
Undecaprenyl-diphospho-N-acetylmuramoyl-L-alanyl-D-glutamyl-meso-2,6-diaminopimeloyl-D-alanyl-D-alanine <=> Undecaprenyl-diphospho-N-acetylmuramoyl-(N-acetylglucosamine)-L-alanyl-D-glutamyl-meso-2,6-diaminopimeloyl-D-alanyl-D-alanine. Undecaprenyl-diphospho-N-acetylmuramoyl-L-alanyl-D-glutamyl-meso-2,6-diaminopimeloyl-D-alanyl-D-alanine + UDP-N-acetyl-alpha-D-glucosamine <=> Undecaprenyl-diphospho-N-acetylmuramoyl-(N-acetylglucosamine)-L-alanyl-D-glutamyl-meso-2,6-diaminopimeloyl-D-alanyl-D-alanine + UDP (R05032, EC 2.4.1.227). Catalysed by UDP-N-acetylglucosamine--N-acetylmuramyl-(pentapeptide) pyrophosphoryl-undecaprenol N-acetylglucosamine transferase: murG (ARUE_c16210).
Sucrose <=> D-Glucose + D-Fructose. Sucrose + H2O <=> D-Fructose + D-Glucose (R00801, EC 3.2.1.20, 3.2.1.26). Catalysed by alpha-glucosidase: aglA1 (ARUE_c08700), malZ (ARUE_c08740), aglA2 (ARUE_c31590), ARUE_c43120; beta-fructofuranosidase: ARUE_c08980, ARUE_c20900, rafD (ARUE_c32680).
D-Glucose <=> Sucrose. D-Glucose + Levan <=> Sucrose + Levan (R05140, EC 2.4.1.10). Catalysed by levansucrase: lsdA (ARUE_c13170).
UDP-glucose <=> alpha,alpha'-Trehalose 6-phosphate. UDP-glucose + alpha-D-Glucose 6-phosphate <=> UDP + alpha,alpha'-Trehalose 6-phosphate (R02737, EC 2.4.1.15). Catalysed by trehalose 6-phosphate synthase: otsA (ARUE_c08840).
alpha,alpha'-Trehalose 6-phosphate <=> alpha,alpha-Trehalose. alpha,alpha'-Trehalose 6-phosphate + H2O <=> alpha,alpha-Trehalose + Orthophosphate (R02778, EC 3.1.3.12). Catalysed by trehalose 6-phosphate phosphatase: otsB (ARUE_c08830).
Cellobiose <=> D-Glucose. Cellobiose + H2O <=> 2 D-Glucose (R00306, EC 3.2.1.21). Catalysed by beta-glucosidase: ARUE_c06220, bglX1, ARUE_c20320; beta-glucosidase: bglA1, bglA3, bglA4.
Cellodextrin <=> Cellobiose. Cellodextrin + (n-2) H2O <=> (n-2) D-Glucose + Cellobiose (R02887, EC 3.2.1.21). Catalysed by beta-glucosidase: ARUE_c06220, bglX1, ARUE_c20320; beta-glucosidase: bglA1, bglA3, bglA4.
beta-D-Glucoside <=> D-Glucose. beta-D-Glucoside + H2O <=> D-Glucose + ROH (R03527, EC 3.2.1.21). Catalysed by beta-glucosidase: ARUE_c06220, bglX1, ARUE_c20320; beta-glucosidase: bglA1, bglA3, bglA4.
D-Glucuronolactone <=> D-Glucarate. D-Glucuronolactone + NAD+ + 2 H2O <=> D-Glucarate + NADH + H+ (R02957, EC 1.2.1.3). Catalysed by aldehyde dehydrogenase (NAD+): ARUE_c18820.
5-Dehydro-4-deoxy-D-glucarate <=> 2,5-Dioxopentanoate. 5-Dehydro-4-deoxy-D-glucarate <=> 2,5-Dioxopentanoate + H2O + CO2 (R02279, EC 4.2.1.41). Catalysed by 5-dehydro-4-deoxyglucarate dehydratase: ARUE_c34550.
2,5-Dioxopentanoate <=> 2-Oxoglutarate. 2,5-Dioxopentanoate + NAD+ + H2O <=> 2-Oxoglutarate + NADH + H+ (R11768, EC 1.2.1.-). Catalysed by alpha-ketoglutaric semialdehyde dehydrogenase: ycbD (ARUE_c10300).
L-Xylulose <=> L-Xylulose 1-phosphate. ATP + L-Xylulose <=> ADP + L-Xylulose 1-phosphate (R01902, EC 2.7.1.5). Catalysed by rhamnulokinase: rhaB (ARUE_c38500).
L-Arabinose <=> L-Ribulose (R01761, EC 5.3.1.4). Catalysed by L-arabinose isomerase: araA (ARUE_c38440).
O-Succinyl-L-homoserine <=> 2-Oxobutanoate. O-Succinyl-L-homoserine + H2O <=> 2-Oxobutanoate + Succinate + Ammonia (R00999, EC 2.5.1.48). Catalysed by cystathionine gamma-synthase: metB1, metB2.
O-Succinyl-L-homoserine <=> L-Homocysteine. O-Succinyl-L-homoserine + Hydrogen sulfide <=> L-Homocysteine + Succinate (R01288, EC 2.5.1.48, 2.5.1.-). Catalysed by cystathionine gamma-synthase: metB1, metB2; O-succinylhomoserine sulfhydrylase: ARUE_c37990.
Indole-3-acetaldehyde <=> Indole-3-acetate. Indole-3-acetaldehyde + NAD+ + H2O <=> Indole-3-acetate + NADH + H+ (R02678, EC 1.2.1.3). Catalysed by aldehyde dehydrogenase (NAD+): ARUE_c18820.
(Indol-3-yl)acetamide <=> Indole-3-acetate. (Indol-3-yl)acetamide + H2O <=> Indole-3-acetate + Ammonia (R03096, EC 3.5.1.4). Catalysed by amidase: ARUE_c00960, ARUE_c08050, ARUE_c37020.
3-Indoleacetonitrile <=> Indole-3-acetate. 3-Indoleacetonitrile + 2 H2O <=> Indole-3-acetate + Ammonia (R03093, EC 3.5.5.1). Catalysed by nitrilase: nitA.
Phenylacetyl-CoA <=> Phenylacetic acid. Phenylacetyl-CoA + H2O <=> Phenylacetic acid + CoA (R09840, EC 3.1.2.-). Catalysed by acyl-CoA thioesterase: paaI (ARUE_c33800).
3-Oxoadipyl-CoA <=> 3-Oxoadipate. Succinyl-CoA + 3-Oxoadipate <=> Succinate + 3-Oxoadipyl-CoA (R02990, EC 2.8.3.6). Catalysed by 3-oxoadipate CoA-transferase, alpha subunit: pcaI (ARUE_c41810); 3-oxoadipate CoA-transferase, beta subunit: pcaJ (ARUE_c41800).
L-Formylkynurenine <=> Formylanthranilate. L-Formylkynurenine + H2O <=> Formylanthranilate + L-Alanine (R03936, EC 3.7.1.3). Catalysed by kynureninase: kynU.
Formylanthranilate <=> Anthranilate. Formylanthranilate + H2O <=> Formate + Anthranilate (R00988, EC 3.5.1.9). Catalysed by arylformamidase: meqF.
Anthranilate <=> L-Kynurenine. L-Kynurenine + H2O <=> Anthranilate + L-Alanine (R00987, EC 3.7.1.3). Catalysed by kynureninase: kynU.
3-Hydroxyanthranilate <=> Cinnavalininate. 2 3-Hydroxyanthranilate + 4 Oxygen <=> Cinnavalininate + 2 Superoxide + 2 Hydrogen peroxide + 2 H+ (R02670, EC 1.11.1.6). Catalysed by catalase: katE, katA.
Nicotinate D-ribonucleotide <=> Nicotinate. Nicotinate D-ribonucleotide + Diphosphate + ADP + Orthophosphate <=> Nicotinate + 5-Phospho-alpha-D-ribose 1-diphosphate + ATP + H2O + H+ (R01724, EC 6.3.4.21). Catalysed by nicotinate phosphoribosyltransferase: pncB1 (ARUE_c27300).
Nicotinate <=> Nicotinamide. Nicotinamide + H2O <=> Nicotinate + Ammonia (R01268, EC 3.5.1.19). Catalysed by nicotinamidase/pyrazinamidase: pncA (ARUE_c27310).
Nicotinate D-ribonucleotide <=> Deamino-NAD+. Deamino-NAD+ + H2O <=> AMP + Nicotinate D-ribonucleotide (R03004, EC 3.6.1.22). Catalysed by NAD+ diphosphatase: nudC (ARUE_c28900).
Nicotinate D-ribonucleotide <=> Nicotinate D-ribonucleoside. Nicotinate D-ribonucleotide + H2O <=> Nicotinate D-ribonucleoside + Orthophosphate (R03346, EC 3.1.3.5). Catalysed by 5'-nucleotidase: yhcR; 5'-nucleotidase: nagD.
Nicotinate D-ribonucleoside <=> Nicotinate. Nicotinate D-ribonucleoside + Orthophosphate <=> Nicotinate + alpha-D-Ribose 1-phosphate + H+ (R02295, EC 2.4.2.1). Catalysed by purine-nucleoside phosphorylase: punA.
NAD+ <=> NADP+. ATP + NAD+ <=> ADP + NADP+ (R00104, EC 2.7.1.23). Catalysed by NAD+ kinase: ppnK (ARUE_c15630).
NAD+ <=> NADP+. NADPH + NAD+ + H+ <=> NADP+ + NADH + H+ (R13176, EC 7.1.1.1). Catalysed by proton-translocating NAD(P)+ transhydrogenase subunit alpha: ARUE_c41590, pntAA (ARUE_c41600); proton-translocating NAD(P)+ transhydrogenase subunit beta: pntB (ARUE_c41580).
dGDP <=> dGTP. dGTP + Pyruvate <=> dGDP + Phosphoenolpyruvate (R01858, EC 2.7.1.40). Catalysed by pyruvate kinase: pyk.
dGDP <=> dGMP. ATP + dGMP <=> ADP + dGDP (R02090, EC 2.7.4.8). Catalysed by guanylate kinase: gmk.
dCDP <=> dCMP. ATP + dCMP <=> ADP + dCDP (R01665, EC 2.7.4.25). Catalysed by CMP/dCMP kinase: cmk.
Links Enzyme N6-(lipoyl)lysine + 4-Methyl-2-oxopentanoate and [Dihydrolipoyllysine-residue (2-methylpropanoyl)transferase] S-(3-methylbutanoyl)dihydrolipoyllysine. 4-Methyl-2-oxopentanoate + Enzyme N6-(lipoyl)lysine <=> [Dihydrolipoyllysine-residue (2-methylpropanoyl)transferase] S-(3-methylbutanoyl)dihydrolipoyllysine + CO2 (R01702, EC 1.2.4.4). Catalysed by 2-oxoisovalerate dehydrogenase E1 component subunit alpha: pdhA1, pdhA2, pdhA3, pdhA4; 2-oxoisovalerate dehydrogenase E1 component subunit beta: pdhB1, pdhB2, pdhB3, pdhB4.
L-Alanine <=> Pyruvate. L-Alanine + NAD+ + H2O <=> Pyruvate + Ammonia + NADH + H+ (R00396, EC 1.4.1.1). Catalysed by alanine dehydrogenase: ald (ARUE_c40120).
L-Alanine <=> D-Alanine (R00401, EC 5.1.1.1). Catalysed by alanine racemase: alr1 (ARUE_c11550), alr2 (ARUE_c30380).
2,3-Dihydroxytoluene <=> 2-Hydroxy-6-keto-2,4-heptadienoate. 2,3-Dihydroxytoluene + Oxygen <=> 2-Hydroxy-6-keto-2,4-heptadienoate (R04089, EC 1.13.11.2). Catalysed by catechol 2,3-dioxygenase: ARUE_c17860; catechol 2,3-dioxygenase: ARUE_c26090.
4-Guanidinobutanamide <=> 4-Guanidinobutanoate. 4-Guanidinobutanamide + H2O <=> 4-Guanidinobutanoate + Ammonia (R03180, EC 3.5.1.4). Catalysed by amidase: ARUE_c00960, ARUE_c08050, ARUE_c37020.
Indole <=> L-Tryptophan. L-Serine + Indole <=> L-Tryptophan + H2O (R00674, EC 4.2.1.20). Catalysed by tryptophan synthase alpha chain: trpA; tryptophan synthase beta chain: trpB.
3-Dehydroshikimate <=> Shikimate. Shikimate + NAD+ <=> 3-Dehydroshikimate + NADH + H+ (R06847, EC 1.1.1.24). Catalysed by quinate/shikimate dehydrogenase (NAD+): aroE2 (ARUE_c41890).
Pyridoxamine phosphate <=> Pyridoxamine. ATP + Pyridoxamine <=> ADP + Pyridoxamine phosphate (R02493, EC 2.7.1.35). Catalysed by pyridoxine kinase: pdxK.
D-Gluconic acid <=> D-Glucono-1,5-lactone. D-Glucono-1,5-lactone + H2O <=> D-Gluconic acid (R01519, EC 3.1.1.17). Catalysed by gluconolactonase: gnl.
D-Glucono-1,5-lactone <=> beta-D-Glucose. beta-D-Glucose + NAD+ <=> D-Glucono-1,5-lactone + NADH + H+ (R01520, EC 1.1.1.47). Catalysed by glucose 1-dehydrogenase: gdhII (ARUE_c19700).
D-Glucono-1,5-lactone <=> beta-D-Glucose. beta-D-Glucose + NADP+ <=> D-Glucono-1,5-lactone + NADPH + H+ (R01521, EC 1.1.1.47). Catalysed by glucose 1-dehydrogenase: gdhII.
D-Gluconic acid <=> 6-Phospho-D-gluconate. ATP + D-Gluconic acid <=> ADP + 6-Phospho-D-gluconate (R01737, EC 2.7.1.12). Catalysed by gluconokinase: ARUE_c05010, ARUE_c28750.
O-Phospho-L-serine <=> L-Cysteine. O-Phospho-L-serine + Hydrogen sulfide <=> L-Cysteine + Orthophosphate (R07274, EC 2.5.1.47). Catalysed by cysteine synthase: cysK, ARUE_c27840.
Thiamine <=> 5-(2-Hydroxyethyl)-4-methylthiazole + 4-Amino-5-hydroxymethyl-2-methylpyrimidine. Thiamine + H2O <=> 4-Amino-5-hydroxymethyl-2-methylpyrimidine + 5-(2-Hydroxyethyl)-4-methylthiazole + H+ (R02133, EC 3.5.99.2). Catalysed by thiaminase (transcriptional activator TenA): tenA (ARUE_c04760).
4-Amino-5-aminomethyl-2-methylpyrimidine <=> 4-Amino-5-hydroxymethyl-2-methylpyrimidine. 4-Amino-5-aminomethyl-2-methylpyrimidine + H2O <=> 4-Amino-5-hydroxymethyl-2-methylpyrimidine + Ammonia (R09993, EC 3.5.99.2). Catalysed by thiaminase (transcriptional activator TenA): tenA.
Thymine <=> Thymidine. Thymidine + Orthophosphate <=> Thymine + 2-Deoxy-D-ribose 1-phosphate (R01570, EC 2.4.2.2, 2.4.2.4). Catalysed by thymidine phosphorylase: deoA (ARUE_c11940); purine/pyrimidine-nucleoside phosphorylase: ARUE_c19100.
Thymidine <=> dTMP. ATP + Thymidine <=> ADP + dTMP (R01567, EC 2.7.1.21). Catalysed by thymidine kinase: tdk (ARUE_c16820).
dTTP <=> dTMP. dTTP + H2O <=> dTMP + Diphosphate (R11323, EC 3.6.1.-). Catalysed by nucleoside triphosphate pyrophosphatase: ARUE_c13270.
Thymidine <=> dTMP. dTMP + H2O <=> Thymidine + Orthophosphate (R01569, EC 3.1.3.5). Catalysed by 5'-nucleotidase: yhcR; 5'-nucleotidase: nagD.
7,8-Diaminononanoate <=> 8-Amino-7-(carboxyamino)nonanoate. 7,8-Diaminononanoate + CO2 <=> 8-Amino-7-(carboxyamino)nonanoate (R12933, EC 6.3.3.3). Catalysed by dethiobiotin synthetase: bioD.
3-Oxopimeloyl-CoA <=> Glutaryl-CoA. 3-Oxopimeloyl-CoA + CoA <=> Glutaryl-CoA + Acetyl-CoA (R05586, EC 2.3.1.16). Catalysed by acetyl-CoA acyltransferase: ARUE_c17010.
Biotin <=> Biotinyl-5'-AMP. ATP + Biotin <=> Diphosphate + Biotinyl-5'-AMP (R01074, EC 6.3.4.15). Catalysed by BirA family transcriptional regulator, biotin operon repressor / biotin---[acetyl-CoA-carboxylase] ligase: birA (ARUE_c13360).
Biotinyl-5'-AMP <=> Holo-[carboxylase]. Biotinyl-5'-AMP + Apo-[carboxylase] <=> AMP + Holo-[carboxylase] (R05145, EC 6.3.4.15). Catalysed by BirA family transcriptional regulator, biotin operon repressor / biotin---[acetyl-CoA-carboxylase] ligase: birA.
(S)-Allantoin <=> (R)(-)-Allantoin (R03925, EC 5.1.99.3). Catalysed by allantoin racemase: hyuE (ARUE_c35240).
(S)-Ureidoglycine <=> (S)-Ureidoglycolate. (S)-Ureidoglycine + H2O <=> (S)-Ureidoglycolate + Ammonia (R05554, EC 3.5.3.26). Catalysed by (S)-ureidoglycine aminohydrolase: ylbA (ARUE_c35460).
Urea <=> Urea-1-carboxylate. ATP + Urea + HCO3- <=> ADP + Orthophosphate + Urea-1-carboxylate (R00774, EC 6.3.4.6). Catalysed by urea/guanidine carboxylase: ARUE_c01810.
Urea-1-carboxylate <=> CO2. Urea-1-carboxylate + H2O <=> 2 CO2 + 2 Ammonia (R00005, EC 3.5.1.54). Catalysed by allophanate hydrolase: ARUE_c01800.
Urea <=> HCO3-. Urea + 2 H2O <=> HCO3- + 2 Ammonia (R13420, EC 3.5.1.5). Catalysed by urease subunit alpha: ureC (ARUE_c02100); urease subunit beta: ureB (ARUE_c02090); urease subunit gamma: ureA (ARUE_c02080).
HCO3- <=> CO2. HCO3- + H+ <=> CO2 + H2O (R10092, EC 4.2.1.1). Catalysed by carbonic anhydrase: ARUE_c12370, icfA (ARUE_c35580).
ADP-glucose <=> alpha-Maltose 1-phosphate. ADP-glucose + D-Glucose 1-phosphate <=> ADP + alpha-Maltose 1-phosphate (R11530, EC 2.4.1.342). Catalysed by alpha-maltose-1-phosphate synthase: ARUE_c22930.
alpha-Maltose 1-phosphate <=> Amylose. alpha-Maltose 1-phosphate + Amylose(n) <=> Orthophosphate + Amylose(n+2) (R09994, EC 2.4.99.16). Catalysed by starch synthase (maltosyl-transferring): ARUE_c08610.
Starch <=> Dextrin. Starch <=> Dextrin + Maltose (R02112, EC 3.2.1.1). Catalysed by maltose alpha-D-glucosyltransferase / alpha-amylase: treS1 (ARUE_c08620).
Maltodextrin <=> Maltose. Maltodextrin + H2O <=> Maltose (R11262, EC 3.2.1.1). Catalysed by maltose alpha-D-glucosyltransferase / alpha-amylase: treS1.
Maltose <=> D-Glucose. Maltose + H2O <=> 2 D-Glucose (R00028, EC 3.2.1.20). Catalysed by alpha-glucosidase: aglA1, malZ, aglA2, ARUE_c43120.
Maltose <=> alpha,alpha-Trehalose (R01557, EC 5.4.99.16). Catalysed by maltose alpha-D-glucosyltransferase / alpha-amylase: treS1.
4a-Hydroxytetrahydrobiopterin <=> Dihydrobiopterin. 4a-Hydroxytetrahydrobiopterin <=> Dihydrobiopterin + H2O (R04734, EC 4.2.1.96). Catalysed by 4a-hydroxytetrahydrobiopterin dehydratase: ARUE_c29140.
Tetrahydrobiopterin <=> 7,8-Dihydrobiopterin. Tetrahydrobiopterin + NADP+ <=> 7,8-Dihydrobiopterin + NADPH + H+ (R11765, EC 1.5.1.3). Catalysed by dihydrofolate reductase: folA.
Naringenin 7-O-beta-D-glucoside <=> Naringin. Naringin + H2O <=> Naringenin 7-O-beta-D-glucoside + beta-L-Rhamnose (R13064, EC 3.2.1.40). Catalysed by alpha-L-rhamnosidase: ARUE_c18450, ARUE_c18520.
Naringenin <=> Naringenin 7-O-beta-D-glucoside. Naringenin 7-O-beta-D-glucoside + H2O <=> Naringenin + beta-D-Glucose (R13081, EC 3.2.1.21). Catalysed by beta-glucosidase: ARUE_c06220, bglX1, ARUE_c20320; beta-glucosidase: bglA1, bglA3, bglA4.
Tyramine <=> 4-Hydroxyphenylacetaldehyde. Tyramine + H2O + Oxygen <=> 4-Hydroxyphenylacetaldehyde + Ammonia + Hydrogen peroxide (R02382, EC 1.4.3.21). Catalysed by primary-amine oxidase: ARUE_c05480, ARUE_c37570.
L-2,4-Diaminobutanoate <=> 1,3-Diaminopropane. L-2,4-Diaminobutanoate <=> 1,3-Diaminopropane + CO2 (R07650, EC 4.1.1.86). Catalysed by L-2,4-diaminobutyrate decarboxylase: rhbB.
1,3-Diaminopropane <=> 3-Aminopropanal. 1,3-Diaminopropane + Oxygen + H2O <=> 3-Aminopropanal + Ammonia + Hydrogen peroxide (R03139, EC 1.4.3.21). Catalysed by primary-amine oxidase: ARUE_c05480, ARUE_c37570.
(S)-4-Hydroxymandelonitrile <=> Dhurrin. Dhurrin + H2O <=> (S)-4-Hydroxymandelonitrile + beta-D-Glucose (R10035, EC 3.2.1.21). Catalysed by beta-glucosidase: ARUE_c06220, bglX1, ARUE_c20320; beta-glucosidase: bglA1, bglA3, bglA4.
Galactosylceramide <=> GM4. Galactosylceramide + N-Acetylneuraminate <=> GM4 + H2O (R04018, EC 3.2.1.18). Catalysed by sialidase-1: nedA1 (ARUE_c06020), nedA2 (ARUE_c36650).
Galactosylceramide <=> Sulfatide. Sulfatide + H2O <=> Galactosylceramide + Sulfate (R04856, EC 3.1.6.1). Catalysed by arylsulfatase: ARUE_c16440.
Reduced FMN <=> FMN. Reduced FMN + NADP+ <=> FMN + NADPH + H+ (R05706, EC 1.5.1.38). Catalysed by FMN reductase: msuE.
2-Hydroxyhepta-2,4-dienedioate <=> 2,4-Dihydroxyhept-2-enedioate. 2-Hydroxyhepta-2,4-dienedioate + H2O <=> 2,4-Dihydroxyhept-2-enedioate (R06897, EC 4.2.1.-). Catalysed by 2-oxo-hept-3-ene-1,7-dioate hydratase: hpcG (ARUE_c40580).
2-Oxohept-3-enedioate <=> 2,4-Dihydroxyhept-2-enedioate. 2-Oxohept-3-enedioate + H2O <=> 2,4-Dihydroxyhept-2-enedioate (R04132, EC 4.2.1.-). Catalysed by 2-oxo-hept-3-ene-1,7-dioate hydratase: hpcG.
L-Ribulose 5-phosphate <=> L-Ribulose. ATP + L-Ribulose <=> ADP + L-Ribulose 5-phosphate (R02439, EC 2.7.1.16). Catalysed by L-ribulokinase: araB.
Formaldehyde <=> Formate. Formaldehyde + NAD+ + H2O <=> Formate + NADH + H+ (R00604, EC 1.2.1.46). Catalysed by glutathione-independent formaldehyde dehydrogenase: ARUE_c04490, fdhA (ARUE_c20010).
5,6,7,8-Tetrahydromethanopterin + Formaldehyde <=> 5,10-Methylenetetrahydromethanopterin. 5,6,7,8-Tetrahydromethanopterin + Formaldehyde <=> 5,10-Methylenetetrahydromethanopterin + H2O (R08058, EC 4.2.1.147). Catalysed by 5,6,7,8-tetrahydromethanopterin hydro-lyase: ARUE_c06130.
Dopamine <=> 3,4-Dihydroxyphenylacetaldehyde. Dopamine + H2O + Oxygen <=> 3,4-Dihydroxyphenylacetaldehyde + Ammonia + Hydrogen peroxide (R04300, EC 1.4.3.21). Catalysed by primary-amine oxidase: ARUE_c05480, ARUE_c37570.
5-Oxoproline <=> L-Glutamate. ATP + 5-Oxoproline + 2 H2O <=> ADP + Orthophosphate + L-Glutamate (R00251, EC 3.5.2.9). Catalysed by 5-oxoprolinase (ATP-hydrolysing) subunit A: ARUE_c00480, ARUE_c03370, ARUE_c40500.
Propanoate <=> Propanoyl-CoA. ATP + Propanoate + CoA <=> AMP + Diphosphate + Propanoyl-CoA (R00925, EC 6.2.1.1). Catalysed by acetyl-CoA synthetase: acsm, acsA.
Propanoate <=> Propanoyl phosphate. ATP + Propanoate <=> ADP + Propanoyl phosphate (R01353, EC 2.7.2.1). Catalysed by acetate kinase: ackA.
D-Tagatose 6-phosphate <=> D-Tagatose 1,6-bisphosphate. D-Tagatose 6-phosphate + ATP <=> D-Tagatose 1,6-bisphosphate + ADP (R03236, EC 2.7.1.11). Catalysed by ATP-dependent phosphofructokinase / diphosphate-dependent phosphofructokinase: pfp.
D-Tagatose 1,6-bisphosphate <=> D-Glyceraldehyde 3-phosphate. D-Tagatose 1,6-bisphosphate <=> Glycerone phosphate + D-Glyceraldehyde 3-phosphate (R01069, EC 4.1.2.40). Catalysed by tagatose 1,6-diphosphate aldolase GatY/KbaY: gatY (ARUE_c02550).
myo-Inositol 4-phosphate <=> myo-Inositol. myo-Inositol 4-phosphate + H2O <=> myo-Inositol + Orthophosphate (R01186, EC 3.1.3.25). Catalysed by myo-inositol-1(or 4)-monophosphatase: ARUE_c09940, suhB.
Glycerone <=> Glycerone phosphate. Phosphoenolpyruvate + Glycerone <=> Pyruvate + Glycerone phosphate (R01012, EC 2.7.1.121). Catalysed by phosphoenolpyruvate---glycerone phosphotransferase subunit DhaK: dhaK (ARUE_c01680); phosphoenolpyruvate---glycerone phosphotransferase subunit DhaL: dhaL (ARUE_c01690); phosphoenolpyruvate---glycerone phosphotransferase subunit DhaM: hPr1 (ARUE_c01700).
Agmatine <=> N-Carbamoylputrescine. Agmatine + H2O <=> N-Carbamoylputrescine + Ammonia (R01416, EC 3.5.3.12). Catalysed by agmatine deiminase: ARUE_c09260, aguA (ARUE_c37030).
Putrescine <=> 4-Aminobutyraldehyde. Putrescine + Oxygen + H2O <=> 4-Aminobutyraldehyde + Ammonia + Hydrogen peroxide (R01151, EC 1.4.3.10). Catalysed by putrescine oxidase: puo (ARUE_c00400).
4-Aminobutyraldehyde <=> 4-Aminobutanoate. 4-Aminobutyraldehyde + NADP+ + H2O <=> 4-Aminobutanoate + NADPH + H+ (R01986, EC 1.2.1.3). Catalysed by aldehyde dehydrogenase (NAD+): ARUE_c18820.
4-Aminobutyraldehyde <=> 4-Aminobutanoate. 4-Aminobutyraldehyde + NAD+ + H2O <=> 4-Aminobutanoate + NADH + H+ (R02549, EC 1.2.1.19, 1.2.1.3). Catalysed by aldehyde dehydrogenase (NAD+): ARUE_c18820; aminobutyraldehyde dehydrogenase: ARUE_c41510.
N-Methylputrescine <=> 1-Methylpyrrolinium. N-Methylputrescine + Oxygen + H+ <=> 1-Methylpyrrolinium + Hydrogen peroxide + Ammonia (R04027, EC 1.4.3.21). Catalysed by primary-amine oxidase: ARUE_c05480, ARUE_c37570.
5-Hydroxy-N-formylkynurenine <=> 5-Hydroxykynurenine. 5-Hydroxy-N-formylkynurenine + H2O <=> 5-Hydroxykynurenine + Formate (R04911, EC 3.5.1.9). Catalysed by arylformamidase: meqF.
3,4-Dihydroxymandelaldehyde <=> 3,4-Dihydroxyphenylethyleneglycol. 3,4-Dihydroxyphenylethyleneglycol + NAD+ <=> 3,4-Dihydroxymandelaldehyde + NADH + H+ (R04880, EC 1.1.1.1). Catalysed by alcohol dehydrogenase, propanol-preferring: adhA1, adhA2, adhT.
Creatine <=> Sarcosine. Creatine + H2O <=> Sarcosine + Urea (R01566, EC 3.5.3.3). Catalysed by creatinase: ARUE_c39580.
Creatinine <=> N-Methylhydantoin. Creatinine + H2O <=> N-Methylhydantoin + Ammonia (R02922, EC 3.5.4.21). Catalysed by cytosine/creatinine deaminase: fCA.
N-Methylhydantoin <=> N-Carbamoylsarcosine. ATP + N-Methylhydantoin + 2 H2O <=> ADP + Orthophosphate + N-Carbamoylsarcosine (R03187, EC 3.5.2.14). Catalysed by N-methylhydantoinase A: hyuA (ARUE_232p01680), hyuA (ARUE_c18070); N-methylhydantoinase B: hyuB (ARUE_232p01690).
L-Glutamate 5-semialdehyde <=> L-Glutamate. L-Glutamate 5-semialdehyde + NAD+ + H2O <=> L-Glutamate + NADH + H+ (R00245, EC 1.2.1.88). Catalysed by RHH-type transcriptional regulator, proline utilization regulon repressor / proline dehydrogenase / delta 1-pyrroline-5-carboxylate dehydrogenase: putA.
Parapyruvate <=> Pyruvate. Parapyruvate <=> 2 Pyruvate (R00008, EC 4.1.3.17). Catalysed by 4-hydroxy-4-methyl-2-oxoglutarate aldolase: ARUE_c40530.
D-Galactose <=> D-Tagatose (R13545, EC 5.3.1.4). Catalysed by L-arabinose isomerase: araA.
UDP-L-arabinose <=> UDP-L-arabinofuranose (R09009, EC 5.4.99.9). Catalysed by UDP-galactopyranose mutase: rfbD.
Arabinan <=> L-Arabinose. Arabinan + H2O <=> Arabinan + L-Arabinose (R01762, EC 3.2.1.55). Catalysed by alpha-L-arabinofuranosidase: abfA1 (ARUE_c01980), abfA2 (ARUE_c06520).
Lactose <=> alpha-D-Glucose + D-Galactose. Lactose + H2O <=> alpha-D-Glucose + D-Galactose (R01678, EC 3.2.1.23). Catalysed by beta-galactosidase: lacZ (ARUE_c31820).
Raffinose <=> Sucrose. Raffinose + H2O <=> D-Galactose + Sucrose (R01103, EC 3.2.1.22). Catalysed by alpha-galactosidase: rafA (ARUE_c35000).
Raffinose <=> Melibiose. Raffinose + H2O <=> Melibiose + D-Fructose (R02410, EC 3.2.1.26). Catalysed by beta-fructofuranosidase: ARUE_c08980, ARUE_c20900, rafD.
Melibiose <=> D-Glucose. Melibiose + H2O <=> D-Galactose + D-Glucose (R01101, EC 3.2.1.22). Catalysed by alpha-galactosidase: rafA.
Stachyose <=> D-Gal alpha 1->6D-Gal alpha 1->6D-Glucose. Stachyose + H2O <=> D-Gal alpha 1->6D-Gal alpha 1->6D-Glucose + D-Fructose (R03635, EC 3.2.1.26). Catalysed by beta-fructofuranosidase: ARUE_c08980, ARUE_c20900, rafD.
D-Gal alpha 1->6D-Gal alpha 1->6D-Glucose <=> D-Galactose. D-Gal alpha 1->6D-Gal alpha 1->6D-Glucose + H2O <=> D-Galactose + Melibiose (R05549, EC 3.2.1.22). Catalysed by alpha-galactosidase: rafA.
Raffinose <=> Stachyose. Stachyose + H2O <=> Raffinose + D-Galactose (R03634, EC 3.2.1.22). Catalysed by alpha-galactosidase: rafA.
sn-Glycerol 3-phosphate <=> Glycerol. sn-Glycerol 3-phosphate + H2O <=> Glycerol + Orthophosphate (R00841, EC 3.1.3.21). Catalysed by glycerol-1-phosphatase: ARUE_c15600.
sn-Glycerol 3-phosphate <=> Glycerone phosphate. sn-Glycerol 3-phosphate + NAD+ <=> Glycerone phosphate + NADH + H+ (R00842, EC 1.1.1.94). Catalysed by glycerol-3-phosphate dehydrogenase (NAD(P)+): gpsA (ARUE_c26370).
sn-Glycerol 3-phosphate <=> Glycerone phosphate. sn-Glycerol 3-phosphate + NADP+ <=> Glycerone phosphate + NADPH + H+ (R00844, EC 1.1.1.94). Catalysed by glycerol-3-phosphate dehydrogenase (NAD(P)+): gpsA.
sn-Glycerol 3-phosphate <=> Glycerol. ATP + Glycerol <=> ADP + sn-Glycerol 3-phosphate (R00847, EC 2.7.1.30). Catalysed by glycerol kinase: glpK (ARUE_c24020).
sn-Glycerol 3-phosphate <=> Glycerone phosphate. sn-Glycerol 3-phosphate + FAD <=> Glycerone phosphate + FADH2 (R00848, EC 1.1.5.3). Catalysed by glycerol-3-phosphate dehydrogenase: glpD1 (ARUE_c24040), glpD2 (ARUE_c30140).
1,2-Diacyl-sn-glycerol <=> Phosphatidate. ATP + 1,2-Diacyl-sn-glycerol <=> ADP + Phosphatidate (R02240, EC 2.7.1.107). Catalysed by diacylglycerol kinase (ATP): dagK (ARUE_c28690).
1,2-Diacyl-sn-glycerol <=> 3-D-Glucosyl-1,2-diacylglycerol. UDP-glucose + 1,2-Diacyl-sn-glycerol <=> UDP + 3-D-Glucosyl-1,2-diacylglycerol (R02689, EC 2.4.1.315). Catalysed by processive 1,2-diacylglycerol beta-glucosyltransferase: ARUE_c20330.
3-D-Glucosyl-1,2-diacylglycerol <=> Diglucosyldiacylglycerol. 3-D-Glucosyl-1,2-diacylglycerol + UDP-glucose <=> Diglucosyldiacylglycerol + UDP (R04377, EC 2.4.1.315). Catalysed by processive 1,2-diacylglycerol beta-glucosyltransferase: ARUE_c20330.
1,2-Diacyl-sn-glycerol <=> 1,2-Diacyl-3-alpha-D-glucosyl-sn-glycerol. UDP-glucose + 1,2-Diacyl-sn-glycerol <=> UDP + 1,2-Diacyl-3-alpha-D-glucosyl-sn-glycerol (R10850, EC 2.4.1.337). Catalysed by 1,2-diacylglycerol 3-alpha-glucosyltransferase: ARUE_c14130.
N-Acetyl-D-glucosamine 6-phosphate <=> D-Glucosamine 6-phosphate. N-Acetyl-D-glucosamine 6-phosphate + H2O <=> D-Glucosamine 6-phosphate + Acetate (R02059, EC 3.5.1.25). Catalysed by N-acetylglucosamine-6-phosphate deacetylase: nagA (ARUE_c27440).
N-Acetyl-D-glucosamine 6-phosphate <=> N-Acetyl-D-mannosamine 6-phosphate (R02087, EC 5.1.3.9). Catalysed by N-acylglucosamine-6-phosphate 2-epimerase: nanE (ARUE_c07740).
N-Acetyl-D-glucosamine 6-phosphate <=> N-Acetylmuramic acid 6-phosphate. (R)-Lactate + N-Acetyl-D-glucosamine 6-phosphate <=> N-Acetylmuramic acid 6-phosphate + H2O (R08555, EC 4.2.1.126). Catalysed by N-acetylmuramic acid 6-phosphate etherase: murQ (ARUE_c11290).
Lactosylceramide <=> Globotriaosylceramide. H2O + Globotriaosylceramide <=> D-Galactose + Lactosylceramide (R05961, EC 3.2.1.22). Catalysed by alpha-galactosidase: rafA.
Globotriaosylceramide <=> Globoside. H2O + Globoside <=> N-Acetyl-D-galactosamine + Globotriaosylceramide (R05963, EC 3.2.1.52). Catalysed by hexosaminidase: hex, nahA.
GM3 <=> GM2. GM2 + H2O <=> GM3 + N-Acetyl-D-galactosamine (R06004, EC 3.2.1.52). Catalysed by hexosaminidase: hex, nahA.
Pectate <=> 4-(4-Deoxy-alpha-D-gluc-4-enuronosyl)-D-galacturonate. Pectate <=> 4-(4-Deoxy-alpha-D-gluc-4-enuronosyl)-D-galacturonate + Pectate (R02361, EC 4.2.2.2). Catalysed by pectate lyase: pme.
CDP-diacylglycerol <=> Phosphatidylglycerophosphate. CDP-diacylglycerol + sn-Glycerol 3-phosphate <=> CMP + Phosphatidylglycerophosphate (R01801, EC 2.7.8.5). Catalysed by CDP-diacylglycerol---glycerol-3-phosphate 3-phosphatidyltransferase: pgsA2 (ARUE_c15010).
CDP-diacylglycerol + Phosphatidylglycerol <=> Cardiolipin. Phosphatidylglycerol + CDP-diacylglycerol <=> Cardiolipin + CMP (R02030, EC 2.7.8.41). Catalysed by cardiolipin synthase (CMP-forming): pgsA1 (ARUE_c14110).
Cardiolipin <=> Phosphatidylglycerol. 2 Phosphatidylglycerol <=> Cardiolipin + Glycerol (R07390, EC 2.7.8.-). Catalysed by cardiolipin synthase A/B: ARUE_c37890, ARUE_c41300.
D-Glucose 6-phosphate <=> D-Glucose. ATP + D-Glucose <=> ADP + D-Glucose 6-phosphate (R00299, EC 2.7.1.2). Catalysed by glucokinase: glk, ARUE_c07750, glkA.
D-Glucose 6-phosphate <=> D-Fructose 6-phosphate (R00771, EC 5.3.1.9). Catalysed by glucose-6-phosphate isomerase: pgi.
D-Glucose 6-phosphate <=> 1D-myo-Inositol 3-phosphate (R07324, EC 5.5.1.4). Catalysed by myo-inositol-1-phosphate synthase: ARUE_c30440.
D-Ornithine <=> D-Arginine. D-Arginine + H2O <=> D-Ornithine + Urea (R02458, EC 3.5.3.10). Catalysed by guanidinobutyrase / D-arginase: gbh1 (ARUE_c10130), gbh2 (ARUE_c41490).
Lactosylceramide <=> Glucosylceramide. Lactosylceramide + H2O <=> Glucosylceramide + D-Galactose (R03355, EC 3.2.1.23). Catalysed by beta-galactosidase: lacZ.
Lactosylceramide sulfate <=> Gangliotriaosylceramide-II3 sulfate. Gangliotriaosylceramide-II3 sulfate + H2O <=> Lactosylceramide sulfate + N-Acetyl-D-galactosamine (R12963, EC 3.2.1.52). Catalysed by hexosaminidase: hex, nahA.
Glutathione <=> Cys-Gly. Glutathione + H2O <=> Cys-Gly + L-Glutamate (R00494, EC 3.4.19.13). Catalysed by gamma-glutamyltranspeptidase / glutathione hydrolase: ggt (ARUE_c36000).
Cys-Gly <=> Glycine + L-Cysteine. Cys-Gly + H2O <=> L-Cysteine + Glycine (R00899, EC 3.4.11.1, 3.4.11.2). Catalysed by leucyl aminopeptidase: pepA (ARUE_c16610); aminopeptidase N: pepN (ARUE_c22860), ARUE_c25440.
Glutathione <=> (5-L-Glutamyl)-L-amino acid. Glutathione + L-Amino acid <=> Cys-Gly + (5-L-Glutamyl)-L-amino acid (R01262, EC 2.3.2.2). Catalysed by gamma-glutamyltranspeptidase / glutathione hydrolase: ggt.
R-S-Glutathione <=> R-S-Cysteinylglycine. R-S-Glutathione + H2O <=> R-S-Cysteinylglycine + L-Glutamate (R03916, EC 2.3.2.2). Catalysed by gamma-glutamyltranspeptidase / glutathione hydrolase: ggt.
